Transport, periplasmatic in Cronobacter sakazakii ES713 (part 2 of 2)
Subsystem of AGORA2 Cronobacter sakazakii ES713, a genome-scale metabolic model of Cronobacter sakazakii ES713, version 2.01. It holds 409 reactions.

206. Glycylphenylalanine diffusion extracellular to periplasm
   Glycylphenylalanine [extracellular space] <=> Glycylphenylalanine [periplasm]

207. Glycyl-L-phenylalanine transport via ABC system, periplasmatic
   ATP [cytosol] + Glycylphenylalanine [periplasm] + Water [cytosol] => ADP [cytosol] + Glycylphenylalanine [cytosol] + proton [cytosol] + hydrogenphosphate [cytosol]

208. Glycylproline diffusion extracellular to periplasm
   Glycylproline [extracellular space] <=> Glycylproline [periplasm]

209. Glycyl-L-proline transport via ABC system, periplasmatic
   ATP [cytosol] + Glycylproline [periplasm] + Water [cytosol] => ADP [cytosol] + Glycylproline [cytosol] + proton [cytosol] + hydrogenphosphate [cytosol]

210. Glycyl-L-tyrosine diffusion extracellular to periplasm
   Glycyl-L-tyrosine [extracellular space] <=> Glycyl-L-tyrosine [periplasm]

211. Glycyl-L-tyrosine transport via ABC system, periplasmatic
   ATP [cytosol] + Glycyl-L-tyrosine [periplasm] + Water [cytosol] => ADP [cytosol] + Glycyl-L-tyrosine [cytosol] + proton [cytosol] + hydrogenphosphate [cytosol]

212. Glycine diffusion extracellular to periplasm
   Glycine [extracellular space] <=> Glycine [periplasm]

213. Glycine Reversible Transport via Proton Symport, periplasmatic
   Glycine [periplasm] + proton [periplasm] <=> Glycine [cytosol] + proton [cytosol]

214. Water diffusion extracellular to periplasm
   Water [extracellular space] <=> Water [periplasm]

215. H2O Transport via Diffusion, periplasmatic
   Water [periplasm] <=> Water [cytosol]

216. hexanesulfonate diffusion extracellular to periplasm
   hexanesulfonate [extracellular space] <=> hexanesulfonate [periplasm]

217. hexanesulfonate transport via ABC system, periplasmatic
   ATP [cytosol] + Water [cytosol] + hexanesulfonate [periplasm] => ADP [cytosol] + proton [cytosol] + hexanesulfonate [cytosol] + hydrogenphosphate [cytosol]

218. Mercury (Hg+2) ABC transporter, periplasmatic
   ATP [cytosol] + Water [cytosol] + Hg2+ [cytosol] => ADP [cytosol] + proton [cytosol] + Hg2+ [periplasm] + hydrogenphosphate [cytosol]

219. Hg2+ diffusion extracellular to periplasm
   Hg2+ [extracellular space] <=> Hg2+ [periplasm]

220. L-histidine diffusion extracellular to periplasm
   L-histidine [extracellular space] <=> L-histidine [periplasm]

221. L-histidine transport via ABC system, periplasmatic, EC 3.6.3.21
   ATP [cytosol] + Water [cytosol] + L-histidine [periplasm] => ADP [cytosol] + proton [cytosol] + L-histidine [cytosol] + hydrogenphosphate [cytosol]

222. Hypoxanthine diffusion extracellular to periplasm
   Hypoxanthine [extracellular space] <=> Hypoxanthine [periplasm]

223. Hypoxanthine Transport, periplasmatic
   Hypoxanthine [periplasm] <=> Hypoxanthine [cytosol]

224. proton diffusion extracellular to periplasm
   proton [extracellular space] <=> proton [periplasm]

225. L-isoleucine diffusion extracellular to periplasm
   L-isoleucine [extracellular space] <=> L-isoleucine [periplasm]

226. L-isoleucine transport via ABC system, periplasmatic
   ATP [cytosol] + Water [cytosol] + L-isoleucine [periplasm] => ADP [cytosol] + proton [cytosol] + L-isoleucine [cytosol] + hydrogenphosphate [cytosol]

227. L-isoleucine reversible transport via proton symport, periplasmatic
   proton [periplasm] + L-isoleucine [periplasm] <=> proton [cytosol] + L-isoleucine [cytosol]

228. myo-inositol diffusion extracellular to periplasm
   myo-inositol [extracellular space] <=> myo-inositol [periplasm]

229. Transport of Inositol via Proton Symport, periplasmatic
   proton [periplasm] + myo-inositol [periplasm] <=> proton [cytosol] + myo-inositol [cytosol]

230. Isethionic acid diffusion extracellular to periplasm
   Isethionic acid [extracellular space] <=> Isethionic acid [periplasm]

231. isethionate transport via ABC system, periplasmatic
   ATP [cytosol] + Water [cytosol] + Isethionic acid [periplasm] => ADP [cytosol] + proton [cytosol] + Isethionic acid [cytosol] + hydrogenphosphate [cytosol]

232. Isoniazid diffusion extracellular to periplasm
   Isoniazid [extracellular space] <=> Isoniazid [periplasm]

233. Isoniazid permease, periplasmatic
   Isoniazid [periplasm] <=> Isoniazid [cytosol]

234. Kestopentaose (4 fru, 1 glc inulin-type fructo-oligosaccharide) diffusion extracellular to periplasm
   Kestopentaose (4 fru, 1 glc inulin-type fructo-oligosaccharide) [extracellular space] <=> Kestopentaose (4 fru, 1 glc inulin-type fructo-oligosaccharide) [periplasm]

235. Kestotetraose (3 fru, 1 glc inulin-type fructo-oligosaccharide) diffusion extracellular to periplasm
   Kestotetraose (3 fru, 1 glc inulin-type fructo-oligosaccharide) [extracellular space] <=> Kestotetraose (3 fru, 1 glc inulin-type fructo-oligosaccharide) [periplasm]

236. Kestose (2 fru, 1 glc inulin-type fructo-oligosaccharide) diffusion extracellular to periplasm
   Kestose (2 fru, 1 glc inulin-type fructo-oligosaccharide) [extracellular space] <=> Kestose (2 fru, 1 glc inulin-type fructo-oligosaccharide) [periplasm]

237. Lactulose diffusion extracellular to periplasm
   Lactulose [extracellular space] <=> Lactulose [periplasm]

238. Lactulose transport via proton symport, periplasmatic
   proton [periplasm] + Lactulose [periplasm] <=> proton [cytosol] + Lactulose [cytosol]

239. D-lactate diffusion extracellular to periplasm
   D-lactate [extracellular space] <=> D-lactate [periplasm]

240. D-Lactate Transport via Proton Symport, periplasmatic
   proton [periplasm] + D-lactate [periplasm] <=> proton [cytosol] + D-lactate [cytosol]

241. L-lactate diffusion extracellular to periplasm
   L-lactate [extracellular space] <=> L-lactate [periplasm]

242. L-Lactate Reversible Transport via Proton Symport, periplasmatic
   proton [periplasm] + L-lactate [periplasm] <=> proton [cytosol] + L-lactate [cytosol]

243. Lactose diffusion extracellular to periplasm
   Lactose [extracellular space] <=> Lactose [periplasm]

244. lactose transport via ABC system (import), periplasmatic
   ATP [cytosol] + Water [cytosol] + Lactose [periplasm] => ADP [cytosol] + proton [cytosol] + Lactose [cytosol] + hydrogenphosphate [cytosol]

245. Lactose transport via proton symport, periplasmatic
   proton [periplasm] + Lactose [periplasm] <=> proton [cytosol] + Lactose [cytosol]

246. L-cysteate(1-) diffusion extracellular to periplasm
   L-cysteate(1-) [extracellular space] <=> L-cysteate(1-) [periplasm]

247. L-cysteate transport via ABC system, periplasmatic
   L-cysteate(1-) [periplasm] + ATP [cytosol] + Water [cytosol] => L-cysteate(1-) [cytosol] + ADP [cytosol] + proton [cytosol] + hydrogenphosphate [cytosol]

248. L-leucine diffusion extracellular to periplasm
   L-leucine [extracellular space] <=> L-leucine [periplasm]

249. L-leucine transport via ABC system, periplasmatic
   ATP [cytosol] + Water [cytosol] + L-leucine [periplasm] => ADP [cytosol] + proton [cytosol] + L-leucine [cytosol] + hydrogenphosphate [cytosol]

250. L-leucine reversible transport via proton symport, periplasmatic
   proton [periplasm] + L-leucine [periplasm] <=> proton [cytosol] + L-leucine [cytosol]

251. L-lysine diffusion extracellular to periplasm
   L-lysine [extracellular space] <=> L-lysine [periplasm]

252. L-lysine transport out via proton antiport (cytoplasm to extracellular), periplasmatic
   proton [periplasm] + L-lysine [cytosol] => proton [cytosol] + L-lysine [periplasm]

253. L-Lyxose diffusion extracellular to periplasm
   L-Lyxose [extracellular space] <=> L-Lyxose [periplasm]

254. L-lyxose transport via ABC system, periplasmatic
   ATP [cytosol] + Water [cytosol] + L-Lyxose [periplasm] => ADP [cytosol] + proton [cytosol] + L-Lyxose [cytosol] + hydrogenphosphate [cytosol]

255. Glycodeoxycholic Acid diffusion extracellular to periplasm
   Glycodeoxycholic Acid [extracellular space] <=> Glycodeoxycholic Acid [periplasm]

256. Maltohexaose diffusion extracellular to periplasm
   Maltohexaose [extracellular space] <=> Maltohexaose [periplasm]

257. maltohexaose transport via ABC system, periplasmatic
   ATP [cytosol] + Water [cytosol] + Maltohexaose [periplasm] => ADP [cytosol] + proton [cytosol] + Maltohexaose [cytosol] + hydrogenphosphate [cytosol]

258. maltotriose diffusion extracellular to periplasm
   maltotriose [extracellular space] <=> maltotriose [periplasm]

259. Maltotriose transport via ABC system, periplasmatic, EC 3.6.3
   ATP [cytosol] + Water [cytosol] + maltotriose [periplasm] => ADP [cytosol] + proton [cytosol] + maltotriose [cytosol] + hydrogenphosphate [cytosol]

260. Maltose diffusion extracellular to periplasm
   Maltose [extracellular space] <=> Maltose [periplasm]

261. maltose transport via ABC system, periplasmatic, EC 3.6.3.19
   ATP [cytosol] + Water [cytosol] + Maltose [periplasm] => ADP [cytosol] + proton [cytosol] + Maltose [cytosol] + hydrogenphosphate [cytosol]

262. maltose transport via PEP:Pyr PTS, periplasmatic
   Maltose [periplasm] + Phosphoenolpyruvate [cytosol] => Maltose 6-phosphate [cytosol] + Pyruvate [cytosol]

263. (S)-malate(2-) diffusion extracellular to periplasm
   L-malate [extracellular space] <=> L-malate [periplasm]

264. Malate transport via proton symport (2 H), periplasmatic
   2 proton [periplasm] + L-malate [periplasm] => 2 proton [cytosol] + L-malate [cytosol]

265. L-malate reversible transport via proton symport, periplasmatic
   proton [periplasm] + L-malate [periplasm] <=> proton [cytosol] + L-malate [cytosol]

266. mannotriose (beta-1,4) diffusion extracellular to periplasm
   mannotriose (beta-1,4) [extracellular space] <=> mannotriose (beta-1,4) [periplasm]

267. mannotriose transport via ABC transporter, periplasmatic
   ATP [cytosol] + Water [cytosol] + mannotriose (beta-1,4) [periplasm] => ADP [cytosol] + proton [cytosol] + mannotriose (beta-1,4) [cytosol] + hydrogenphosphate [cytosol]

268. D-Mannose diffusion extracellular to periplasm
   D-Mannose [extracellular space] <=> D-Mannose [periplasm]

269. mannose transport via ABC transporter, periplasmatic
   ATP [cytosol] + Water [cytosol] + D-Mannose [periplasm] => ADP [cytosol] + proton [cytosol] + D-Mannose [cytosol] + hydrogenphosphate [cytosol]

270. D-mannose transport via PEP:Pyr PTS, periplasmatic
   D-Mannose [periplasm] + Phosphoenolpyruvate [cytosol] => D-Mannose 6-phosphate [cytosol] + Pyruvate [cytosol]

271. Melibiose diffusion extracellular to periplasm
   Melibiose [extracellular space] <=> Melibiose [periplasm]

272. melibiose transport via ABC system (import), periplasmatic
   ATP [cytosol] + Water [cytosol] + Melibiose [periplasm] => ADP [cytosol] + proton [cytosol] + Melibiose [cytosol] + hydrogenphosphate [cytosol]

273. methanol diffusion extracellular to periplasm
   methanol [extracellular space] <=> methanol [periplasm]

274. Methanol Diffusion, periplasmatic
   methanol [periplasm] <=> methanol [cytosol]

275. L-methionyl-L-alanine diffusion extracellular to periplasm
   L-methionyl-L-alanine [extracellular space] <=> L-methionyl-L-alanine [periplasm]

276. L-methionyl-L-alanine transport via ABC system, periplasmatic
   ATP [cytosol] + Water [cytosol] + L-methionyl-L-alanine [periplasm] => ADP [cytosol] + proton [cytosol] + L-methionyl-L-alanine [cytosol] + hydrogenphosphate [cytosol]

277. L-methionine-R-sulfoxide diffusion extracellular to periplasm
   L-methionine-R-sulfoxide [extracellular space] <=> L-methionine-R-sulfoxide [periplasm]

278. L-methionine R-oxide transport via ABC system, periplasmatic
   ATP [cytosol] + Water [cytosol] + L-methionine-R-sulfoxide [periplasm] => ADP [cytosol] + proton [cytosol] + L-methionine-R-sulfoxide [cytosol] + hydrogenphosphate [cytosol]

279. L-Methionine Sulfoxide diffusion extracellular to periplasm
   L-Methionine Sulfoxide [extracellular space] <=> L-Methionine Sulfoxide [periplasm]

280. L-methionine S-oxide transport via ABC system, periplasmatic
   ATP [cytosol] + Water [cytosol] + L-Methionine Sulfoxide [periplasm] => ADP [cytosol] + proton [cytosol] + L-Methionine Sulfoxide [cytosol] + hydrogenphosphate [cytosol]

281. D-Methionine diffusion extracellular to periplasm
   D-Methionine [extracellular space] <=> D-Methionine [periplasm]

282. D-methionine transport via ABC system, periplasmatic
   ATP [cytosol] + Water [cytosol] + D-Methionine [periplasm] => ADP [cytosol] + proton [cytosol] + D-Methionine [cytosol] + hydrogenphosphate [cytosol]

283. L-methionine diffusion extracellular to periplasm
   L-methionine [extracellular space] <=> L-methionine [periplasm]

284. L-methionine transport via ABC system, periplasmatic
   ATP [cytosol] + Water [cytosol] + L-methionine [periplasm] => ADP [cytosol] + proton [cytosol] + L-methionine [cytosol] + hydrogenphosphate [cytosol]

285. magnesium diffusion extracellular to periplasm
   magnesium [extracellular space] <=> magnesium [periplasm]

286. magnesium transport via ABC system, periplasmatic
   ATP [cytosol] + Water [cytosol] + magnesium [periplasm] => ADP [cytosol] + proton [cytosol] + magnesium [cytosol] + hydrogenphosphate [cytosol]

287. magnesium transport in/out via permease (no H+), periplasmatic
   magnesium [cytosol] <=> magnesium [periplasm]

288. Menaquinone Secretion/ Uptake (Menaquinone 8), periplasmatic
   Menaquinone 8 [cytosol] <=> Menaquinone 8 [periplasm]

289. Menaquinone 8 diffusion extracellular to periplasm
   Menaquinone 8 [extracellular space] <=> Menaquinone 8 [periplasm]

290. Mn2+ diffusion extracellular to periplasm
   Mn2+ [extracellular space] <=> Mn2+ [periplasm]

291. manganese transport in via proton symport, periplasmatic
   proton [periplasm] + Mn2+ [periplasm] => proton [cytosol] + Mn2+ [cytosol]

292. D-Mannitol diffusion extracellular to periplasm
   D-Mannitol [extracellular space] <=> D-Mannitol [periplasm]

293. mannitol transport via PEP:Pyr PTS, periplasmatic
   D-Mannitol [periplasm] + Phosphoenolpyruvate [cytosol] => D-Mannitol 1-phosphate [cytosol] + Pyruvate [cytosol]

294. 3-(n-Morpholino)Propanesulfonic Acid diffusion extracellular to periplasm
   3-(n-Morpholino)Propanesulfonic Acid [extracellular space] <=> 3-(n-Morpholino)Propanesulfonic Acid [periplasm]

295. MOPS transport via ABC system, periplasmatic
   ATP [cytosol] + Water [cytosol] + 3-(n-Morpholino)Propanesulfonic Acid [periplasm] => ADP [cytosol] + proton [cytosol] + 3-(n-Morpholino)Propanesulfonic Acid [cytosol] + hydrogenphosphate [cytosol]

296. methanesulfonate diffusion extracellular to periplasm
   methanesulfonate [extracellular space] <=> methanesulfonate [periplasm]

297. methanesulfonate transport via ABC system (periplasm), periplasmatic
   ATP [cytosol] + Water [cytosol] + methanesulfonate [periplasm] => ADP [cytosol] + proton [cytosol] + methanesulfonate [cytosol] + hydrogenphosphate [cytosol]

298. Sodium diffusion extracellular to periplasm
   Sodium [extracellular space] <=> Sodium [periplasm]

299. Sodium Proton Antiporter (H:Na Is 1:1), periplasmatic
   proton [periplasm] + Sodium [cytosol] <=> proton [cytosol] + Sodium [periplasm]

300. Nitrosochloramphenicol diffusion extracellular to periplasm
   Nitrosochloramphenicol [extracellular space] <=> Nitrosochloramphenicol [periplasm]

301. Nitrosochloramphenicol transport, reversible, hypothetical reaction, periplasmatic
   Nitrosochloramphenicol [periplasm] <=> Nitrosochloramphenicol [cytosol]

302. Transport of Ammonium ion, periplasmatic
   Ammonium [periplasm] <=> Ammonium [cytosol]

303. Ammonium diffusion extracellular to periplasm
   Ammonium [extracellular space] <=> Ammonium [periplasm]

304. nickel diffusion extracellular to periplasm
   nickel [extracellular space] <=> nickel [periplasm]

305. nickel transport via ABC system, periplasmatic
   ATP [cytosol] + Water [cytosol] + nickel [periplasm] => ADP [cytosol] + proton [cytosol] + nickel [cytosol] + hydrogenphosphate [cytosol]

306. NMN diffusion extracellular to periplasm
   NMN [extracellular space] <=> NMN [periplasm]

307. NMN permease, periplasmatic
   NMN [periplasm] => NMN [cytosol]

308. Nitrite diffusion extracellular to periplasm
   Nitrite [extracellular space] <=> Nitrite [periplasm]

309. Nitrate diffusion extracellular to periplasm
   Nitrate [extracellular space] <=> Nitrate [periplasm]

310. nitrate transport via ABC system, periplasmatic, EC 3.6.3.26
   ATP [cytosol] + Water [cytosol] + Nitrate [periplasm] => ADP [cytosol] + proton [cytosol] + Nitrate [cytosol] + hydrogenphosphate [cytosol]

311. nitrate transport in via proton symport, periplasmatic
   proton [periplasm] + Nitrate [periplasm] => proton [cytosol] + Nitrate [cytosol]

312. nitrate transport in via nitrite antiport, periplasmatic
   Nitrite [cytosol] + Nitrate [periplasm] => Nitrite [periplasm] + Nitrate [cytosol]

313. Nitrazepam, Benzalin, Neozepam diffusion extracellular to periplasm
   Nitrazepam, Benzalin, Neozepam [extracellular space] <=> Nitrazepam, Benzalin, Neozepam [periplasm]

314. Nitrazepam transport, reversible, hypothetical reaction, periplasmatic
   Nitrazepam, Benzalin, Neozepam [periplasm] <=> Nitrazepam, Benzalin, Neozepam [cytosol]

315. O2 transport in via diffusion, periplasmatic
   O2 [periplasm] => O2 [cytosol]

316. O2 diffusion extracellular to periplasm
   O2 [extracellular space] <=> O2 [periplasm]

317. octadecanoate (n-C18:0) diffusion extracellular to periplasm
   octadecanoate (n-C18:0) [extracellular space] <=> octadecanoate (n-C18:0) [periplasm]

318. Octadecanoate transport via proton symport, periplasmatic
   proton [periplasm] + octadecanoate (n-C18:0) [periplasm] => proton [cytosol] + octadecanoate (n-C18:0) [cytosol]

319. Oxalate secretion by diffusion, periplasmatic
   oxalate(2-) [cytosol] => oxalate(2-) [periplasm]

320. oxalate(2-) diffusion extracellular to periplasm
   oxalate(2-) [extracellular space] <=> oxalate(2-) [periplasm]

321. Lead diffusion extracellular to periplasm
   Lead [extracellular space] <=> Lead [periplasm]

322. Lead (Pb+2) ABC transporter, periplasmatic
   ATP [cytosol] + Water [cytosol] + Lead [cytosol] => ADP [cytosol] + proton [cytosol] + Lead [periplasm] + hydrogenphosphate [cytosol]

323. p-Cresol diffusion extracellular to periplasm
   p-Cresol [extracellular space] <=> p-Cresol [periplasm]

324. p-cresol transport via proton symport, periplasmatic
   proton [periplasm] + p-Cresol [periplasm] <=> proton [cytosol] + p-Cresol [cytosol]

325. Protoheme diffusion extracellular to periplasm
   Protoheme [extracellular space] <=> Protoheme [periplasm]

326. Heme transport via ABC system, periplasmatic
   ATP [cytosol] + Water [cytosol] + Protoheme [periplasm] => ADP [cytosol] + proton [cytosol] + Protoheme [cytosol] + hydrogenphosphate [cytosol]

327. L-phenylalanine diffusion extracellular to periplasm
   L-phenylalanine [extracellular space] <=> L-phenylalanine [periplasm]

328. L-phenylalanine reversible transport via proton symport, periplasmatic
   proton [periplasm] + L-phenylalanine [periplasm] <=> proton [cytosol] + L-phenylalanine [cytosol]

329. Pimelate diffusion extracellular to periplasm
   Pimelate [extracellular space] <=> Pimelate [periplasm]

330. pimelate transport via diffusion, reversible, periplasmatic
   Pimelate [periplasm] <=> Pimelate [cytosol]

331. phosphate transport via ABC system, periplasmatic
   ATP [cytosol] + Water [cytosol] + hydrogenphosphate [periplasm] => ADP [cytosol] + proton [cytosol] + 2 hydrogenphosphate [cytosol]

332. PIt6b irreversible, periplasmatic
   proton [periplasm] + hydrogenphosphate [periplasm] => proton [cytosol] + hydrogenphosphate [cytosol]

333. PIt7ir, periplasmatic
   3 Sodium [periplasm] + hydrogenphosphate [periplasm] => 3 Sodium [cytosol] + hydrogenphosphate [cytosol]

334. hydrogenphosphate diffusion extracellular to periplasm
   hydrogenphosphate [extracellular space] <=> hydrogenphosphate [periplasm]

335. (R)-Pantothenate diffusion extracellular to periplasm
   (R)-Pantothenate [extracellular space] <=> (R)-Pantothenate [periplasm]

336. Pantothenate sodium symporter, periplasmatic
   Sodium [periplasm] + (R)-Pantothenate [periplasm] => Sodium [cytosol] + (R)-Pantothenate [cytosol]

337. Diphosphate exporter, periplasmatic
   Diphosphate [cytosol] => Diphosphate [periplasm]

338. Diphosphate diffusion extracellular to periplasm
   Diphosphate [extracellular space] <=> Diphosphate [periplasm]

339. Phenylpropanoate diffusion extracellular to periplasm
   Phenylpropanoate [extracellular space] <=> Phenylpropanoate [periplasm]

340. 3-phenylpropionate transport via proton symport, reversible, periplasmatic
   proton [periplasm] + Phenylpropanoate [periplasm] <=> proton [cytosol] + Phenylpropanoate [cytosol]

341. L-proline diffusion extracellular to periplasm
   L-proline [extracellular space] <=> L-proline [periplasm]

342. Transport of Proline via Pat4, periplasmatic
   L-proline [periplasm] <=> L-proline [cytosol]

343. L-proline transport via ABC system, periplasmatic
   ATP [cytosol] + Water [cytosol] + L-proline [periplasm] => ADP [cytosol] + proton [cytosol] + hydrogenphosphate [cytosol] + L-proline [cytosol]

344. L proline transport in via proton symport, periplasmatic
   proton [periplasm] + L-proline [periplasm] => proton [cytosol] + L-proline [cytosol]

345. Na+/Proline-L Symporter, periplasmatic
   Sodium [periplasm] + L-proline [periplasm] => Sodium [cytosol] + L-proline [cytosol]

346. Putrescine diffusion extracellular to periplasm
   Putrescine [extracellular space] <=> Putrescine [periplasm]

347. Putrescine-ABC transport, periplasmatic, EC 3.6.3.31
   ATP [cytosol] + Water [cytosol] + Putrescine [periplasm] => ADP [cytosol] + proton [cytosol] + hydrogenphosphate [cytosol] + Putrescine [cytosol]

348. putrescine transport in via proton symport, periplasmatic
   proton [periplasm] + Putrescine [periplasm] => proton [cytosol] + Putrescine [cytosol]

349. pyruvate diffusion extracellular to periplasm
   Pyruvate [extracellular space] <=> Pyruvate [periplasm]

350. Raffinose diffusion extracellular to periplasm
   Raffinose [extracellular space] <=> Raffinose [periplasm]

351. raffinose transport via ABC system (import), periplasmatic
   ATP [cytosol] + Water [cytosol] + Raffinose [periplasm] => ADP [cytosol] + proton [cytosol] + hydrogenphosphate [cytosol] + Raffinose [cytosol]

352. D-ribose diffusion extracellular to periplasm
   D-ribose [extracellular space] <=> D-ribose [periplasm]

353. D-ribose transport via ABC system, periplasmatic, EC 3.6.3.17
   ATP [cytosol] + Water [cytosol] + D-ribose [periplasm] => ADP [cytosol] + proton [cytosol] + hydrogenphosphate [cytosol] + D-ribose [cytosol]

354. D-ribose transport out via ABC system, periplasmatic
   ATP [cytosol] + Water [cytosol] + D-ribose [cytosol] => ADP [cytosol] + proton [cytosol] + hydrogenphosphate [cytosol] + D-ribose [periplasm]

355. L-Rhamnose diffusion extracellular to periplasm
   L-Rhamnose [extracellular space] <=> L-Rhamnose [periplasm]

356. L-rhamnose transport via proton symport, periplasmatic
   proton [periplasm] + L-Rhamnose [periplasm] <=> proton [cytosol] + L-Rhamnose [cytosol]

357. Salicin diffusion extracellular to periplasm
   Salicin [extracellular space] <=> Salicin [periplasm]

358. salicin transport via PEP:Pyr PTS, periplasmatic
   Phosphoenolpyruvate [cytosol] + Salicin [periplasm] => Pyruvate [cytosol] + Salicin 6-phosphate [cytosol]

359. D-glucitol diffusion extracellular to periplasm
   D-glucitol [extracellular space] <=> D-glucitol [periplasm]

360. D sorbitol transport via PEPPyr PTS, periplasmatic
   Phosphoenolpyruvate [cytosol] + D-glucitol [periplasm] => Pyruvate [cytosol] + D-Sorbitol 6-phosphate [cytosol]

361. D-serine diffusion extracellular to periplasm
   D-serine [extracellular space] <=> D-serine [periplasm]

362. d_Serine transport via proton symport, periplasmatic
   proton [periplasm] + D-serine [periplasm] <=> proton [cytosol] + D-serine [cytosol]

363. L-serine diffusion extracellular to periplasm
   L-serine [extracellular space] <=> L-serine [periplasm]

364. Major Facilitator (Mfs) Tcdb:2.A.18.8.1, periplasmatic
   proton [periplasm] + L-serine [periplasm] => proton [cytosol] + L-serine [cytosol]

365. Major Facilitator (Mfs) Tcdb:2.A.1.44.1, periplasmatic
   L-serine [periplasm] <=> L-serine [cytosol]

366. Siroheme diffusion extracellular to periplasm
   Siroheme [extracellular space] <=> Siroheme [periplasm]

367. Siroheme transport via ABC system, periplasmatic
   ATP [cytosol] + Water [cytosol] + Siroheme [periplasm] => ADP [cytosol] + proton [cytosol] + hydrogenphosphate [cytosol] + Siroheme [cytosol]

368. sulfate diffusion extracellular to periplasm
   sulfate [extracellular space] <=> sulfate [periplasm]

369. sulfate transport in via proton symport, periplasmatic
   proton [periplasm] + sulfate [periplasm] <=> proton [cytosol] + sulfate [cytosol]

370. sulfate transport via ABC system, periplasmatic, EC 3.6.3.25
   ATP [cytosol] + Water [cytosol] + sulfate [periplasm] => ADP [cytosol] + proton [cytosol] + hydrogenphosphate [cytosol] + sulfate [cytosol]

371. Spermidine diffusion extracellular to periplasm
   Spermidine [extracellular space] <=> Spermidine [periplasm]

372. spermidine transport via ABC system, periplasmatic, EC 3.6.3.31
   ATP [cytosol] + Water [cytosol] + Spermidine [periplasm] => ADP [cytosol] + proton [cytosol] + hydrogenphosphate [cytosol] + Spermidine [cytosol]

373. Stachyose diffusion extracellular to periplasm
   Stachyose [extracellular space] <=> Stachyose [periplasm]

374. stachyose transport via ABC system (import), periplasmatic
   ATP [cytosol] + Water [cytosol] + Stachyose [periplasm] => ADP [cytosol] + proton [cytosol] + hydrogenphosphate [cytosol] + Stachyose [cytosol]

375. Succinate diffusion extracellular to periplasm
   Succinate [extracellular space] <=> Succinate [periplasm]

376. succinate transport via proton symport (2 H), periplasmatic
   2 proton [periplasm] + Succinate [periplasm] => 2 proton [cytosol] + Succinate [cytosol]

377. Succinate transport via diffusion, periplasmatic
   Succinate [cytosol] <=> Succinate [periplasm]

378. Succintate transport via proton symport (3 H), periplasmatic
   3 proton [periplasm] + Succinate [periplasm] => 3 proton [cytosol] + Succinate [cytosol]

379. Sucrose diffusion extracellular to periplasm
   Sucrose [extracellular space] <=> Sucrose [periplasm]

380. sucrose transport via PEP:Pyr PTS, periplasmatic
   Phosphoenolpyruvate [cytosol] + Sucrose [periplasm] => Pyruvate [cytosol] + Sucrose 6-phosphate [cytosol]

381. sulfoacetate diffusion extracellular to periplasm
   sulfoacetate [extracellular space] <=> sulfoacetate [periplasm]

382. sulfoacetate transport via ABC system, periplasmatic
   ATP [cytosol] + Water [cytosol] + sulfoacetate [periplasm] => ADP [cytosol] + proton [cytosol] + hydrogenphosphate [cytosol] + sulfoacetate [cytosol]

383. Taurine diffusion extracellular to periplasm
   Taurine [extracellular space] <=> Taurine [periplasm]

384. taurine transport via ABC system, periplasmatic, EC 3.6.3.36
   ATP [cytosol] + Water [cytosol] + Taurine [periplasm] => ADP [cytosol] + proton [cytosol] + hydrogenphosphate [cytosol] + Taurine [cytosol]

385. Taurocholate diffusion extracellular to periplasm
   taurocholate [extracellular space] <=> taurocholate [periplasm]

386. taurochenodeoxycholate diffusion extracellular to periplasm
   taurochenodeoxycholate [extracellular space] <=> taurochenodeoxycholate [periplasm]

387. Taurodeoxycholic acid diffusion extracellular to periplasm
   Taurodeoxycholic acid [extracellular space] <=> Taurodeoxycholic acid [periplasm]

388. Thiamin diffusion extracellular to periplasm
   Thiamin [extracellular space] <=> Thiamin [periplasm]

389. thiamine transport via ABC system, periplasmatic
   ATP [cytosol] + Water [cytosol] + Thiamin [periplasm] => ADP [cytosol] + proton [cytosol] + hydrogenphosphate [cytosol] + Thiamin [cytosol]

390. Trehalose diffusion extracellular to periplasm
   Trehalose [extracellular space] <=> Trehalose [periplasm]

391. trehalose transport via PEP:Pyr PTS, periplasmatic, EC 2.7.1.69
   Phosphoenolpyruvate [cytosol] + Trehalose [periplasm] => Pyruvate [cytosol] + alpha,alpha-Trehalose 6-phosphate [cytosol]

392. L-tryptophan diffusion extracellular to periplasm
   L-tryptophan [extracellular space] <=> L-tryptophan [periplasm]

393. L-tryptophan reversible transport via proton symport, periplasmatic
   proton [periplasm] + L-tryptophan [periplasm] <=> proton [cytosol] + L-tryptophan [cytosol]

394. thiosulfate(2-) diffusion extracellular to periplasm
   thiosulfate(2-) [extracellular space] <=> thiosulfate(2-) [periplasm]

395. thiosulfate transport via ABC system, periplasmatic, EC 3.6.3.25
   ATP [cytosol] + Water [cytosol] + thiosulfate(2-) [periplasm] => ADP [cytosol] + proton [cytosol] + hydrogenphosphate [cytosol] + thiosulfate(2-) [cytosol]

396. tetradecanoate (n-C14:0) diffusion extracellular to periplasm
   tetradecanoate (n-C14:0) [extracellular space] <=> tetradecanoate (n-C14:0) [periplasm]

397. Tetradecanoate transport via proton symport, periplasmatic
   proton [periplasm] + tetradecanoate (n-C14:0) [periplasm] => proton [cytosol] + tetradecanoate (n-C14:0) [cytosol]

398. L-tyrosine diffusion extracellular to periplasm
   L-tyrosine [extracellular space] <=> L-tyrosine [periplasm]

399. L-tyrosine reversible transport via proton symport, periplasmatic
   proton [periplasm] + L-tyrosine [periplasm] <=> proton [cytosol] + L-tyrosine [cytosol]

400. uracil diffusion extracellular to periplasm
   uracil [extracellular space] <=> uracil [periplasm]

401. uracil transport in via proton symport, periplasmatic
   proton [periplasm] + uracil [periplasm] => proton [cytosol] + uracil [cytosol]

402. L-valine diffusion extracellular to periplasm
   L-valine [extracellular space] <=> L-valine [periplasm]

403. L-valine transport via ABC system, periplasmatic
   ATP [cytosol] + Water [cytosol] + L-valine [periplasm] => ADP [cytosol] + proton [cytosol] + hydrogenphosphate [cytosol] + L-valine [cytosol]

404. L-valine reversible transport via proton symport, periplasmatic
   proton [periplasm] + L-valine [periplasm] <=> proton [cytosol] + L-valine [cytosol]

405. Xanthine diffusion extracellular to periplasm
   Xanthine [extracellular space] <=> Xanthine [periplasm]

406. xanthine transport in via proton symport, periplasmatic
   proton [periplasm] + Xanthine [periplasm] => proton [cytosol] + Xanthine [cytosol]

407. aldehydo-D-xylose diffusion extracellular to periplasm
   aldehydo-D-xylose [extracellular space] <=> aldehydo-D-xylose [periplasm]

408. D-xylose transport via ABC system, periplasmatic
   ATP [cytosol] + Water [cytosol] + aldehydo-D-xylose [periplasm] => ADP [cytosol] + proton [cytosol] + hydrogenphosphate [cytosol] + aldehydo-D-xylose [cytosol]

409. D-Xylose Reversible Transport, periplasmatic
   aldehydo-D-xylose [periplasm] <=> aldehydo-D-xylose [cytosol]